One subsystem of Comamonas testosteroni S28 (Dengtongchu/Genome-metabolic-model), a genome-scale metabolic model of Comamonas testosteroni: 5 reactions and 4 genes.
The model file names no subsystems; reactions are grouped by the subsystem or pathway that their identifiers have in BiGG, VMH, KEGG or MetaCyc, so a group may be only a fragment of its pathway.

1. Beta ureidopropionase
   3-Ureidoisobutyrate + H2O + 2 H+ → L-3-Amino-isobutanoate + CO2 + Ammonium  (cytosol)
   Genes: NODE_26_length_9541_cov_46_330333_4

2. Urate oxidase, EC 1.7.3.3
   H2O + O2 + Urate → 5-Hydroxyisourate + Hydrogen peroxide + H+  (cytosol)

3. Hydroxyisourate hydrolase, EC 3.5.2.17
   5-Hydroxyisourate + H2O ⇌ 5-Hydroxy-2-oxo-4-ureido-2,5-dihydro-1H-imidazole-5-carboxylate  (cytosol)
   Genes: NODE_10_length_219819_cov_66_103436_188 or NODE_15_length_88209_cov_73_120940_31

4. 2 oxo 4 hydroxy 4 carboxy 5 ureidoimidazoline decarboxylase  alltn R producing
   5-Hydroxy-2-oxo-4-ureido-2,5-dihydro-1H-imidazole-5-carboxylate + H+ → Allantoin + CO2  (cytosol)
   Genes: none (spontaneous)

5. Allantoin racemase
   Allantoin (alltn__R_c) ⇌ Allantoin (alltn_c)  (cytosol)
   Genes: NODE_8_length_334676_cov_62_136907_5

Subsystem: Alternate Carbon and Nitrogen source, Nucleotide Metabolism